AGORA2 Escherichia coli O157 H7 EDL933: Beta-alanine metabolism
Organism: Escherichia coli O157 H7 EDL933
8 reactions and 19 genes.

reaction | equation | compartment | EC | gene rule | PMID
ABUTD: Aminobutyraldehyde Dehydrogenase | 4-Aminobutanal + H2O + NAD+ -> 4-Aminobutanoate + 2 H+ + NADH | cytosol | 1.2.1.-, 1.2.1.19, 1.2.1.3 | (WP_001075665.1 or WP_000153502.1 or WP_000115947.1 or WP_000048659.1 or WP_001301920.1) or Z_RS10680 or (Z_RS22550 or WP_000799956.1 or WP_001289185.1) or Z_RS10815 | -
ABUTR: 4-Aminobutyraldehyde:nad[c]+ oxidoreductase | 4-Aminobutanal + H2O + NADP+ <-> 4-Aminobutanoate + 2 H+ + NADPH | cytosol | 1.2.1.3 | WP_000048659.1 or WP_000115947.1 or WP_001301920.1 or WP_000153502.1 or WP_001075665.1 | -
ASP1DC: Aspartate 1-Decarboxylase | L-aspartate + H+ -> beta-alanine + CO2 | cytosol | 4.1.1.11, 4.1.1.15 | 155864.8.135.peg | -
BAMHH: beta-Alanyl-N(pai)-methyl-L-histidine hydrolase | Anserine + H2O <-> 3-Methylhistidine + beta-alanine | cytosol | - | WP_000444585.1 | -
CEBALAOR: N-(D-1-carboxyethyl)-beta-alanine:NAD+ oxidoreductase(beta-alanine-forming) | beta-Alanopine + H2O + NAD+ <-> beta-alanine + H+ + NADH + Pyruvate | cytosol | - | WP_000624372.1 or Z_RS00265 | -
NABALAAH: N-Acetyl-beta-alanine amidohydrolase | H2O + N-Acetyl-beta-alanine <-> Acetate + beta-alanine | cytosol | - | WP_000271153.1 or Z_RS03630 or WP_001301829.1 | -
BACOAAL: beta-Alanyl-CoA cmmonia-lyase | beta-Alanyl-CoA <-> H+ + Ammonium + acryloyl-CoA(4-) | cytosol | - | Z_RS25885 or WP_001230096.1 | -
BAMPPALDOX: Beta-Aminopropion Aldehyde:NAD+ Oxidoreductase | beta-Aminopropion aldehyde + H2O + NAD+ -> beta-alanine + 2 H+ + NADH | cytosol | - | (WP_000048659.1 or WP_000115947.1 or WP_001301920.1 or WP_000153502.1 or WP_001075665.1) or Z_RS10815 | -